Glyoxylate and dicarboxylate metabolism in Tistrella mobilis (strain KA081020-065)
Subsystem of Path2Models BMID000000142496, a genome-scale metabolic model of Tistrella mobilis (strain KA081020-065). It holds 33 reactions and 59 genes.
The model assigns no subsystems; reactions are grouped by the KEGG pathway of their KEGG reaction, so a group may be only a fragment of its pathway. Arrows are two-way because the pipeline did not curate directions.

- H2O + cis-aconitate(3-) ⇌ isocitrate(3-) in the intracellular. isocitrate hydro-lyase (cis-aconitate-forming) (EC 4.2.1.3), encoded by TMO_3061.
- H2O + cis-aconitate(3-) ⇌ citrate in the intracellular. citrate hydro-lyase (cis-aconitate-forming) (EC 4.2.1.3, 4.2.1.4), encoded by TMO_3061.
- H2O + acetyl-CoA(4-) + oxaloacetate ⇌ H(+) + CoA + citrate in the intracellular. acetyl-CoA:oxaloacetate C-acetyltransferase (thioester-hydrolysing) (EC 2.3.3.1, 2.3.3.3, 4.1.3.7), encoded by TMO_0010 or TMO_3028 or TMO_3271 or TMO_a0159 or TMO_a0444 or TMO_a0493 or TMO_b0259 or TMO_b0387 or TMO_d0041.
- CoA + acetoacetyl-CoA(4-) ⇌ 2 acetyl-CoA(4-) in the intracellular. Acetyl-CoA:acetyl-CoA C-acetyltransferase (EC 2.3.1.16, 2.3.1.9), encoded by TMO_0154 or TMO_2084 or TMO_2578 or TMO_a0517 or TMO_b0560 or TMO_c0429.
- acetyl-CoA(4-) + glyoxylate ⇌ (S)-malyl-CoA in the intracellular. (3S)-3-carboxy-3-hydroxypropanoyl-CoA glyoxylate-lyase (acetyl-CoA-forming) (EC 4.1.3.24), encoded by TMO_0350.
- H(+) + L-glutamine zwitterion + ADP + phosphate ⇌ NH4(+) + ATP + L-glutamate in the intracellular. L-Glutamate:ammonia ligase (ADP-forming) (EC 6.3.1.2), encoded by TMO_0291 or TMO_1993.
- formamide + H2O ⇌ NH4(+) + formate in the intracellular. Formamide amidohydrolase (EC 3.5.1.49), encoded by TMO_b0477.
- H2O + 10-formyltetrahydrofolate(2-) ⇌ H(+) + formate + (6S)-5,6,7,8-tetrahydrofolate in the intracellular. 10-Formyltetrahydrofolate amidohydrolase (EC 3.5.1.10), encoded by TMO_c0563.
- formate + NAD(+) ⇌ NADH(2-) + CO(2) in the intracellular. Formate:NAD+ oxidoreductase (EC 1.2.1.2), encoded by TMO_1019 or TMO_1020 or TMO_1021 or TMO_1023.
- CO(2) + crotonoyl-CoA(4-) + NADPH ⇌ (2S)-ethylmalonyl-CoA + NADP(+) in the intracellular. ethylmalonyl-CoA:NADP+ oxidoreductase (decarboxylating) (EC 1.3.1.85), encoded by TMO_0119.
- (2S)-ethylmalonyl-CoA ⇌ (S)-ethylmalonyl-CoA in the intracellular. (2S)-ethylmalonyl-CoA epimerase (EC 5.1.99.1), encoded by TMO_1961.
- (S)-ethylmalonyl-CoA ⇌ methylsuccinyl-CoA in the intracellular. (2R)-ethylmalonyl-CoA CoA-carbonylmutase, encoded by TMO_0118.
- AH2 + mesaconyl-C1-CoA ⇌ methylsuccinyl-CoA + an oxidized electron acceptor in the intracellular. methylsuccinyl-CoA:acceptor 2,3-oxidoreductase, encoded by TMO_0120.
- AH2 + glyoxylate ⇌ glycolate + an oxidized electron acceptor in the intracellular. glycolate:acceptor 2-oxidoreductase (EC 1.1.99.14), encoded by TMO_0274 or TMO_1177 or TMO_b0269 or TMO_c0478 or TMO_c0479 or TMO_c0480.
- hydrogen peroxide + glyoxylate ⇌ glycolate + dioxygen in the intracellular. Glycolate:oxygen 2-oxidoreductase (EC 1.1.3.-, 1.1.3.15), encoded by TMO_c0478 or TMO_c0479 or TMO_c0480 or TMO_0274 or TMO_1177 or TMO_b0269.
- H(+) + NADPH + glyoxylate ⇌ glycolate + NADP(+) in the intracellular. glycolate:NADP+ oxidoreductase (EC 1.1.1.26, 1.1.1.79), encoded by TMO_0274 or TMO_1177 or TMO_b0269 or TMO_c0478 or TMO_c0479 or TMO_c0480.
- H2O + 2-phosphonatoglycolate(3-) ⇌ glycolate + phosphate in the intracellular. 2-Phosphoglycolate phosphohydrolase (EC 3.1.3.18), encoded by TMO_1370 or TMO_1396 or TMO_1700 or TMO_2602 or TMO_c0709.
- H(+) + NADH(2-) + glyoxylate ⇌ glycolate + NAD(+) in the intracellular. Glycolate:NAD+ oxidoreductase (EC 1.1.1.26, 1.1.1.29, 1.1.1.79), encoded by TMO_0274 or TMO_1177 or TMO_b0269 or TMO_c0478 or TMO_c0479 or TMO_c0480.
- H(+) + NADH(2-) + oxaloacetate ⇌ NAD(+) + (S)-malate in the intracellular. (S)-malate:NAD+ oxidoreductase (EC 1.1.1.299, 1.1.1.37, 1.1.1.38), encoded by TMO_3009.
- H(+) + NADH(2-) + 3-hydroxypyruvate ⇌ D-glycerate + NAD(+) in the intracellular. D-Glycerate:NAD+ 2-oxidoreductase (EC 1.1.1.26, 1.1.1.29, 1.1.1.79, 1.1.1.81), encoded by TMO_0274 or TMO_1177 or TMO_b0269 or TMO_c0319.
- H(+) + 3-hydroxypyruvate + NADPH ⇌ D-glycerate + NADP(+) in the intracellular. D-Glycerate:NADP+ 2-oxidoreductase (EC 1.1.1.79, 1.1.1.81, 1.1.1.92), encoded by TMO_0274 or TMO_1177 or TMO_b0269 or TMO_c0319.
- H(+) + acetoacetyl-CoA(4-) + NADPH ⇌ (R)-3-hydroxybutanoyl-CoA(4-) + NADP(+) in the intracellular. (R)-3-Hydroxybutanoyl-CoA:NADP+ oxidoreductase (EC 1.1.1.36), encoded by TMO_0153.
- glycine + (6S)-5,6,7,8-tetrahydrofolate + NAD(+) ⇌ NADH(2-) + CO(2) + NH4(+) + (6R)-5,10-methylenetetrahydrofolate in the intracellular. glycine synthase (EC 1.4.4.2, 1.8.1.4, 2.1.2.10), encoded by TMO_2789 or TMO_2790.
- (6R)-5,10-methylenetetrahydrofolate + H2O + glycine ⇌ L-serine + (6S)-5,6,7,8-tetrahydrofolate in the intracellular. 5,10-Methylenetetrahydrofolate:glycine hydroxymethyltransferase (EC 2.1.2.1), encoded by TMO_1825 or TMO_3320 or TMO_c0280 or TMO_2790.
- L-serine + glyoxylate ⇌ glycine + 3-hydroxypyruvate in the intracellular. L-Serine:glyoxylate aminotransferase (EC 2.6.1.45), encoded by TMO_1825 or TMO_3320 or TMO_c0280.
- 3-hydroxypyruvate ⇌ 2-hydroxy-3-oxopropanoate in the intracellular. hydroxypyruvate aldose-ketose-isomerase (EC 5.3.1.22), encoded by TMO_1579.
- 2 H2O + dioxygen ⇌ 2 hydrogen peroxide in the intracellular. hydrogen-peroxide:hydrogen-peroxide oxidoreductase (EC 1.11.1.21, 1.11.1.6), encoded by TMO_0255 or TMO_a0600.
- 2 H(+) + 3-phospho-D-glycerate + 2-phosphonatoglycolate(3-) ⇌ D-ribulose 1,5-bisphosphate(4-) + dioxygen in the intracellular. D-Ribulose 1,5-bisphosphate oxygenase (EC 4.1.1.-, 4.1.1.39), encoded by TMO_0236 or TMO_0303 or TMO_3410.
- succinyl-CoA(5-) ⇌ (R)-methylmalonyl-CoA(5-) in the intracellular. (R)-Methylmalonyl-CoA CoA-carbonylmutase (EC 5.4.99.2), encoded by TMO_c0831 or TMO_c0832.
- (R)-methylmalonyl-CoA(5-) ⇌ (S)-methylmalonyl-CoA(5-) in the intracellular. Methylmalonyl-CoA epimerase (EC 5.1.99.1), encoded by TMO_1961.
- H(+) + (S)-methylmalonyl-CoA(5-) + ADP + phosphate ⇌ ATP + bicarbonate + propionyl-CoA(4-) in the intracellular. Propanoyl-CoA:carbon-dioxide ligase (ADP-forming) (EC 6.4.1.3), encoded by TMO_2598 or TMO_2600.
- glyoxylate + propionyl-CoA(4-) ⇌ (2R,3S)-β-methylmalyl-CoA in the intracellular. L-erythro-3-Methylmalyl-CoA glyoxylate-lyase (propanoyl-CoA-forming) (EC 4.1.3.24), encoded by TMO_0350.
- H2O + mesaconyl-C1-CoA ⇌ (2R,3S)-β-methylmalyl-CoA in the intracellular. R05076, encoded by TMO_3272.

Genes: TMO_3061, TMO_0010, TMO_3028, TMO_3271, TMO_a0159, TMO_a0444, TMO_a0493, TMO_b0259, TMO_b0387, TMO_d0041, TMO_3009, TMO_0154, TMO_2084, TMO_2578, TMO_a0517, TMO_b0560, TMO_c0429, TMO_0291, TMO_1993, TMO_1825, TMO_3320, TMO_c0280, TMO_2790, TMO_0274, TMO_1177, TMO_b0269, TMO_c0319, TMO_c0831, TMO_c0832, TMO_1961, TMO_2598, TMO_2600, TMO_1579, TMO_b0477, TMO_c0563, TMO_c0478, TMO_c0479, TMO_c0480, TMO_1019, TMO_1020, TMO_1021, TMO_1023, TMO_0350, TMO_1370, TMO_1396, TMO_1700, TMO_2602, TMO_c0709, TMO_0153, TMO_0119, TMO_0118, TMO_0120, TMO_3272, TMO_2789, TMO_0255, TMO_a0600, TMO_0236, TMO_0303, TMO_3410